One subsystem of Generated by homology with MetaCyc database (JunGeng/Microbiota-D3), a genome-scale metabolic model of Megasphaera elsdenii: 10 reactions and 12 genes.

reaction | equation | compartment | EC | gene rule | PMID
L-lactate dehydrogenase | (S)-lactate + NAD+ ⇌ NADH + H+ + pyruvate | system | 1.1.1.27 | WP_014016246.1 | -
glucokinase;alpha-D-glucopyranose 6-kinase;ATP:D-glucose 6-phosphotransferase;hexokinase | ATP + D-Glucose → ADP + D-glucose-6-phosphate + H+ | system | 2.7.1.1, 2.7.1.2 | WP_054335965.1 or WP_054335989.1 or WP_054336004.1 | -
phosphohexose isomerase;phosphoglucose isomerase;glucose-6-phosphate isomerase;Glucose-6-phosphate isomerase;glucose 6-phosphate isomerase | D-glucose-6-phosphate ⇌ beta-D-fructofuranose 6-phosphate | system | 5.3.1.9 | WP_054335892.1 | -
glyceraldehyde-3-phosphate dehydrogenase;NAD-dependent glyceraldehyde-3-phosphate dehydrogenase;NAD+-dependent glyceraldehyde-3-phosphate dehydrogenase;glyceraldehyde 3-phosphate dehydrogenase | D-glyceraldehyde 3-phosphate + NAD+ + phosphate ⇌ 3-phospho-D-glyceroyl-phosphate + NADH + H+ | system | 1.2.1.12 | WP_054336209.1 | -
phosphoglycerate kinase;3-phosphoglycerate kinase | ATP + 3-phospho-D-glycerate ⇌ ADP + 3-phospho-D-glyceroyl-phosphate | system | 2.7.2.3 | WP_054336211.1 | -
fructokinase;ATP:D-fructose 6-phosphotransferase;manno(fructo)kinase | ATP + beta-D-fructofuranose → ADP + beta-D-fructofuranose 6-phosphate + H+ | system | 2.7.1.4 | WP_054336004.1 | -
enolase;phosphoglycerate enolase;phosphopyruvate hydratase | 2-phospho-D-glycerate ⇌ phosphoenolpyruvate + H2O | system | 4.2.1.11 | WP_054336014.1 | -
pyruvate kinase | ADP + phosphoenolpyruvate + H+ → ATP + pyruvate | system | 2.7.1.40 | WP_014016291.1 or WP_054336129.1 | -
ribulose-phosphate 3-epimerase;ribulose phosphate 3-epimerase;pentose-5-phosphate 3-epimerase | D-ribulose 5-phosphate ⇌ D-xylulose 5-phosphate | system | 5.1.3.1 | WP_014016700.1 | -
phosphate acetyltransferase;phosphotransacetylase | acetyl-CoA + phosphate ⇌ acetyl phosphate + CoA | system | 2.3.1.8 | WP_014015634.1 | -

Subsystem: heterolactic fermentation